aerobic respiration II (cytochrome c) (yeast) in an organism or community that the file does not name
Subsystem of 180_genome (pavan-kumar-s/community_modelling), a genome-scale metabolic model of an organism or community that the file does not name. It holds 4 reactions and 2 genes.

reaction | equation | compartment | EC | gene rule | PMID
Ubiquinol:ferricytochrome-c oxidoreductase | 2 Cytochrome c3+ + QH2 -> 2 H+ + 2 Cytochrome c2+ + Q | cytosol | 7.1.1.8, 1.10.2.2 | NODE_1_996055_994766 and NODE_1_1813543_1812356 | -
cytochrome-c reductase (menaquinol 7: 3 protons) | H+ [cytosol] + 2 Cytochrome c3+ [cytosol] + mql7 [cytosol] <-> 2 Cytochrome c2+ [cytosol] + 3 H+ [extracellular space] + Menaquinone 7 [cytosol] | several | 7.1.1.8, 1.10.2.2 | NODE_1_996055_994766 and NODE_1_1813543_1812356 | -
ubiquinol---cytochrome-c reductase | 2 Cytochrome c3+ [extracellular space] + Ubiquinol-8 [extracellular space] -> 2 H+ [cytosol] + 2 Cytochrome c2+ [extracellular space] + Ubiquinone-8 [extracellular space] | several | 7.1.1.8, 1.10.2.2 | NODE_1_996055_994766 and NODE_1_1813543_1812356 | -
cytochrome-c reductase (ubiquinol8: 4 protons translocated) | 2 Cytochrome c3+ [cytosol] + Ubiquinol-8 [cytosol] -> 2 Cytochrome c2+ [cytosol] + 2 H+ [extracellular space] + Ubiquinone-8 [cytosol] | several | 7.1.1.8, 1.10.2.2 | NODE_1_996055_994766 and NODE_1_1813543_1812356 | -